Cardiolipin Biosynthesis CL(18:0/20:0/20:0/20:4(5Z,8Z,11Z,14Z)) (SMP0099275, PW100298)

Organism: Drosophila melanogaster
Category: Metabolic

Description
Cardiolipin (CL) is an important component of the inner mitochondrial membrane where it constitutes about 20% of the total lipid composition. It is essential for the optimal function of numerous enzymes that are involved in mitochondrial energy metabolism (Wikipedia). Cardiolipin biosynthesis occurs mainly in the mitochondria, but there also exists an alternative synthesis route for CDP-diacylglycerol that takes place in the endoplasmic reticulum. This second route may supplement this pathway. All membrane-localized enzymes are coloured dark green in the image. First, dihydroxyacetone phosphate (or glycerone phosphate) from glycolysis is used by the cytosolic enzyme glycerol-3-phosphate dehydrogenase [NAD(+)] to synthesize sn-glycerol 3-phosphate. Second, the mitochondrial outer membrane enzyme glycerol-3-phosphate acyltransferase esterifies an acyl-group to the sn-1 position of sn-glycerol 3-phosphate to form 1-acyl-sn-glycerol 3-phosphate (lysophosphatidic acid or LPA). Third, the enzyme 1-acyl-sn-glycerol-3-phosphate acyltransferase converts LPA into phosphatidic acid (PA or 1,2-diacyl-sn-glycerol 3-phosphate) by esterifying an acyl-group to the sn-2 position of the glycerol backbone. PA is then transferred to the inner mitochondrial membrane to continue cardiolipin synthesis. Fourth, magnesium-dependent phosphatidate cytidylyltransferase catalyzes the conversion of PA into CDP-diacylglycerol. Fifth, CDP-diacylglycerol--glycerol-3-phosphate 3-phosphatidyltransferase synthesizes phosphatidylglycerophosphate (PGP). Sixth, phosphatidylglycerophosphatase and protein-tyrosine phosphatase dephosphorylates PGP to form phosphatidylglycerol (PG). Last, cardiolipin synthase catalyzes the synthesis of cardiolipin by transferring a phosphatidyl group from a second CDP-diacylglycerol to PG. It requires a divalent metal cation cofactor.

Reactions and transport
1. NADH + Dihydroxyacetone phosphate + Hydrogen Ion => NAD + Glycerol 3-phosphate; enzyme: Glycerol-3-phosphate dehydrogenase [NAD(+)], cytoplasmic (Gpdh)
2. Stearoyl-CoA + Glycerol 3-phosphate => Coenzyme A + LPA(18:0/0:0); enzyme: BcDNA.GH07066 (mino)
3. Eicosanoyl-CoA + LPA(18:0/0:0) => Coenzyme A + PA(18:0/20:0); enzyme: 1-acyl-sn-glycerol-3-phosphate acyltransferase (Agpat1)
4. Transport: PA(18:0/20:0) [Mitochondrial Outer Membrane] => PA(18:0/20:0) [Mitochondrial Inner Membrane]
5. PA(18:0/20:0) + Cytidine triphosphate => CDP-DG(18:0/20:0) + Pyrophosphate; enzyme: Phosphatidate cytidylyltransferase (CdsA-RA); EC 2.7.7.41
6. CDP-DG(18:0/20:0) + Glycerol 3-phosphate => Cytidine monophosphate + PGP(18:0/20:0); enzyme: CDP-diacylglycerol--glycerol-3-phosphate 3-phosphatidyltransferase (PL D); EC 2.7.8.5
7. Water + PGP(18:0/20:0) => PG(18:0/20:0) + Phosphate; enzyme: Phosphatidylglycerophosphatase and protein-tyrosine phosphatase 1 (PTPMT1)
8. PG(18:0/20:0) + CDP-DG(20:0/20:4(5Z,8Z,11Z,14Z)) => Cytidine monophosphate + CL(18:0/20:0/20:0/20:4(5Z,8Z,11Z,14Z)); enzyme: Probable cardiolipin synthase (CMP-forming) (CLS)

Linked pathways
Glycolysis via Dihydroxyacetone phosphate

Proteins
Phosphatidate cytidylyltransferase (CdsA-RA, B6IDT4); BcDNA.GH07066 (mino, Q9Y137); 1-acyl-sn-glycerol-3-phosphate acyltransferase (Agpat1, Q9VYJ4); Glycerol-3-phosphate dehydrogenase [NAD(+)], cytoplasmic (Gpdh, Q9VML0); CDP-diacylglycerol--glycerol-3-phosphate 3-phosphatidyltransferase (PL D, Q9VE36); Phosphatidylglycerophosphatase and protein-tyrosine phosphatase 1 (PTPMT1, Q9VCI6); Probable cardiolipin synthase (CMP-forming) (CLS, Q9VBN4)

Metabolites
CDP-DG(18:0/20:0); CDP-DG(20:0/20:4(5Z,8Z,11Z,14Z)); CL(18:0/20:0/20:0/20:4(5Z,8Z,11Z,14Z)); Coenzyme A; Cytidine monophosphate; Cytidine triphosphate; Dihydroxyacetone phosphate; Eicosanoyl-CoA; Glycerol 3-phosphate; Hydrogen Ion; LPA(18:0/0:0); NAD; NADH; PA(18:0/20:0); PG(18:0/20:0); PGP(18:0/20:0); Phosphate; Pyrophosphate; Stearoyl-CoA; Water